Pathway: Amino sugar and nucleotide sugar metabolism - Arthrobacter sp. Hiyo4
KEGG pathway arty00520
Organism: Arthrobacter sp. Hiyo4 (Prokaryotes > Bacteria > Actinomycetota > Arthrobacter)
Projected from a reference pathway through KEGG orthologs, so not all of it need apply to this organism.
Class: Metabolism > Glycan biosynthesis and metabolism

## UDP-Glc biosynthesis, Glc => UDP-Glc (module M00549, complete in this genome)
1) alpha-D-Glucose => alpha-D-Glucose 6-phosphate. ATP + alpha-D-Glucose <=> ADP + alpha-D-Glucose 6-phosphate (R01786, EC 2.7.1.2). Catalysed by glucokinase: AHiyo4_18670. Alternatively: Polyphosphate + alpha-D-Glucose <=> Polyphosphate + alpha-D-Glucose 6-phosphate (R02189, EC 2.7.1.63). Catalysed by polyphosphate glucokinase: AHiyo4_19260.
2) alpha-D-Glucose 6-phosphate <=> D-Glucose 1-phosphate. D-Glucose 1-phosphate <=> alpha-D-Glucose 6-phosphate (R00959, EC 5.4.2.2). Catalysed by phosphoglucomutase: AHiyo4_02690.
3) D-Glucose 1-phosphate <=> UDP-glucose. UTP + D-Glucose 1-phosphate <=> Diphosphate + UDP-glucose (R00289, EC 2.7.7.9). Catalysed by UTP--glucose-1-phosphate uridylyltransferase: AHiyo4_40250.

## UDP-GlcNAc biosynthesis, prokaryotes, Fru-6P => UDP-GlcNAc (module M00909, complete in this genome)
1) D-Fructose 6-phosphate => D-Glucosamine 6-phosphate. L-Glutamine + D-Fructose 6-phosphate <=> L-Glutamate + D-Glucosamine 6-phosphate (R00768, EC 2.6.1.16). Catalysed by glutamine---fructose-6-phosphate transaminase (isomerizing): AHiyo4_35870.
2) D-Glucosamine 6-phosphate <=> alpha-D-Glucosamine 1-phosphate. alpha-D-Glucosamine 1-phosphate <=> D-Glucosamine 6-phosphate (R02060, EC 5.4.2.10). Catalysed by phosphoglucosamine mutase: AHiyo4_35940.
3) alpha-D-Glucosamine 1-phosphate => N-Acetyl-alpha-D-glucosamine 1-phosphate. Acetyl-CoA + alpha-D-Glucosamine 1-phosphate <=> CoA + N-Acetyl-alpha-D-glucosamine 1-phosphate (R05332, EC 2.3.1.157). Catalysed by bifunctional UDP-N-acetylglucosamine pyrophosphorylase / glucosamine-1-phosphate N-acetyltransferase: AHiyo4_14340.
4) N-Acetyl-alpha-D-glucosamine 1-phosphate => UDP-N-acetyl-alpha-D-glucosamine. UTP + N-Acetyl-alpha-D-glucosamine 1-phosphate <=> Diphosphate + UDP-N-acetyl-alpha-D-glucosamine (R00416, EC 2.7.7.23). Catalysed by bifunctional UDP-N-acetylglucosamine pyrophosphorylase / glucosamine-1-phosphate N-acetyltransferase: AHiyo4_14340.

## GDP-Man biosynthesis, Fru-6P => GDP-Man (module M01000, complete in this genome)
1) D-Fructose 6-phosphate <=> D-Mannose 6-phosphate. D-Mannose 6-phosphate <=> D-Fructose 6-phosphate (R00772, EC 5.3.1.8). Catalysed by mannose-6-phosphate isomerase: AHiyo4_13850, AHiyo4_34630.
2) D-Mannose 6-phosphate <=> D-Mannose 1-phosphate (R01818, EC 5.4.2.8). Catalysed by phosphomannomutase: AHiyo4_14670.
3) D-Mannose 1-phosphate <=> GDP-mannose. GTP + D-Mannose 1-phosphate <=> Diphosphate + GDP-mannose (R00885, EC 2.7.7.13). Catalysed by mannose-1-phosphate guanylyltransferase: AHiyo4_13160.

## UDP-Gal biosynthesis, Gal => UDP-Gal (module M00554, complete in this genome)
1) alpha-D-Galactose => alpha-D-Galactose 1-phosphate. ATP + alpha-D-Galactose <=> ADP + alpha-D-Galactose 1-phosphate (R01092, EC 2.7.1.6). Catalysed by galactokinase: AHiyo4_13580.
2) alpha-D-Galactose 1-phosphate <=> UDP-alpha-D-galactose. UDP-glucose + alpha-D-Galactose 1-phosphate <=> D-Glucose 1-phosphate + UDP-alpha-D-galactose (R00955, EC 2.7.7.12). Catalysed by UDPglucose--hexose-1-phosphate uridylyltransferase: AHiyo4_13600.

## UDP-Galf biosynthesis, UDP-Glc => UDP-Galf (module M01004, complete in this genome)
1) UDP-glucose <=> UDP-alpha-D-galactose (R00291, EC 5.1.3.2). Catalysed by UDP-glucose 4-epimerase: AHiyo4_34120.
2) UDP-alpha-D-galactose <=> UDP-alpha-D-galactofuranose (R00505, EC 5.4.99.9). Catalysed by UDP-galactopyranose mutase: AHiyo4_32370.

## Further reactions
UDP-N-acetyl-alpha-D-glucosamine => UDP-N-acetyl-3-(1-carboxyvinyl)-D-glucosamine. Phosphoenolpyruvate + UDP-N-acetyl-alpha-D-glucosamine <=> UDP-N-acetyl-3-(1-carboxyvinyl)-D-glucosamine + Orthophosphate (R00660, EC 2.5.1.7). Catalysed by UDP-N-acetylglucosamine 1-carboxyvinyltransferase: AHiyo4_29660, AHiyo4_48230.
UDP-glucose => UDP-glucuronate. UDP-glucose + H2O + 2 NAD+ <=> UDP-glucuronate + 2 NADH + 2 H+ (R00286, EC 1.1.1.22). Catalysed by UDPglucose 6-dehydrogenase: AHiyo4_12450, AHiyo4_40210.
D-Glucosamine 6-phosphate => D-Fructose 6-phosphate. D-Glucosamine 6-phosphate + H2O <=> D-Fructose 6-phosphate + Ammonia (R00765, EC 3.5.99.6). Catalysed by glucosamine-6-phosphate deaminase: AHiyo4_30740, AHiyo4_34830, AHiyo4_47700.
N-Acetyl-D-glucosamine 6-phosphate => D-Glucosamine 6-phosphate. N-Acetyl-D-glucosamine 6-phosphate + H2O <=> D-Glucosamine 6-phosphate + Acetate (R02059, EC 3.5.1.25). Catalysed by N-acetylglucosamine-6-phosphate deacetylase: AHiyo4_47710.
N-Acetyl-D-glucosamine => N-Acetyl-D-glucosamine 6-phosphate. Protein N(pi)-phospho-L-histidine + N-Acetyl-D-glucosamine <=> Protein histidine + N-Acetyl-D-glucosamine 6-phosphate (R05199, EC 2.7.1.193). Catalysed by sugar PTS system EIIA component: AHiyo4_47740; N-acetylglucosamine PTS system EIICBA or EIICB component: AHiyo4_47720.
Chitobiose => N-Acetyl-D-glucosamine. Chitobiose + H2O <=> 2 N-Acetyl-D-glucosamine (R00022, EC 3.2.1.52). Catalysed by beta-N-acetylhexosaminidase: AHiyo4_05730, AHiyo4_35440.
N-Acetylmuramate => N-Acetylmuramic acid 6-phosphate. N-Acetylmuramate + Protein N(pi)-phospho-L-histidine <=> N-Acetylmuramic acid 6-phosphate + Protein histidine (R08559, EC 2.7.1.192). Catalysed by sugar PTS system EIIA component: AHiyo4_47740.
alpha-D-Glucose 6-phosphate <=> beta-D-Fructose 6-phosphate (R02740, EC 5.3.1.9). Catalysed by glucose-6-phosphate isomerase: AHiyo4_23120.
alpha-D-Glucose 6-phosphate <=> D-Fructose 6-phosphate (R13199, EC 5.3.1.9). Catalysed by glucose-6-phosphate isomerase: AHiyo4_23120.
D-Glucose 1-phosphate <=> ADP-glucose. ATP + D-Glucose 1-phosphate <=> Diphosphate + ADP-glucose (R00948, EC 2.7.7.27). Catalysed by glucose-1-phosphate adenylyltransferase: AHiyo4_23780.
D-Glucose 1-phosphate => dTDP-glucose. dTTP + D-Glucose 1-phosphate <=> Diphosphate + dTDP-glucose (R02328, EC 2.7.7.24). Catalysed by glucose-1-phosphate thymidylyltransferase: AHiyo4_32200.
UDP-L-arabinose <=> UDP-L-arabinofuranose (R09009, EC 5.4.99.9). Catalysed by UDP-galactopyranose mutase: AHiyo4_32370.
D-Fructose => D-Fructose 6-phosphate. ATP + D-Fructose <=> ADP + D-Fructose 6-phosphate (R00760, EC 2.7.1.4). Catalysed by fructokinase: AHiyo4_02380.
D-Glucose => alpha-D-Glucose 6-phosphate. Protein N(pi)-phospho-L-histidine + D-Glucose <=> Protein histidine + alpha-D-Glucose 6-phosphate (R02738, EC 2.7.1.199). Catalysed by sugar PTS system EIIA component: AHiyo4_47740.

## Modules complete in this genome
UDP-Glc biosynthesis, Glc => UDP-Glc (M00549)
UDP-Gal biosynthesis, Gal => UDP-Gal (M00554)
UDP-GlcNAc biosynthesis, prokaryotes, Fru-6P => UDP-GlcNAc (M00909)
UDP-Galf biosynthesis, UDP-Glc => UDP-Galf (M01004)
GDP-Man biosynthesis, Fru-6P => GDP-Man (M01000)
